Cardiolipin Biosynthesis CL(16:0/16:1(9Z)/18:3(9Z,12Z,15Z)/18:3(9Z,12Z,15Z)) (SMP0083525, PW084543)

Organism: Caenorhabditis elegans
Category: Metabolic

Reactions and transport
1. NADH + Dihydroxyacetone phosphate + Hydrogen Ion => NAD + Glycerol 3-phosphate; enzyme: Glycerol-3-phosphate dehydrogenase [NAD(+)], cytoplasmic (gpdh-2)
2. Palmityl-CoA + Glycerol 3-phosphate => Coenzyme A + LPA(16:0/0:0); enzyme: Probable glycerol-3-phosphate acyltransferase, mitochondrial (acl-6)
3. LPA(16:0/0:0) + Palmitoleyl-CoA => Coenzyme A + PA(16:0/16:1(9Z)); enzyme: Putative 1-acyl-sn-glycerol-3-phosphate acyltransferase acl-1 (acl-1)
4. Transport: PA(16:0/16:1(9Z)) [Mitochondrial Outer Membrane] => PA(16:0/16:1(9Z)) [Mitochondrial Inner Membrane]
5. Cytidine triphosphate + PA(16:0/16:1(9Z)) => CDP-DG(16:0/16:1(9Z)) + Pyrophosphate; enzyme: Phosphatidate cytidylyltransferase (cdgs-1); EC 2.7.7.41
6. CDP-DG(16:0/16:1(9Z)) + Glycerol 3-phosphate => PGP(16:0/16:1(9Z)) + Cytidine monophosphate; enzyme: CDP-diacylglycerol--glycerol-3-phosphate 3-phosphatidyltransferase (pgs-1); EC 2.7.8.5
7. PGP(16:0/16:1(9Z)) + Water => PG(16:0/16:1(9Z)) + Phosphate; enzyme: Uncharacterized protein (F13D11.3)
8. PG(16:0/16:1(9Z)) + CDP-DG(18:3(9Z,12Z,15Z)/18:3(9Z,12Z,15Z)) => Cytidine monophosphate + CL(16:0/16:1(9Z)/18:3(9Z,12Z,15Z)/18:3(9Z,12Z,15Z)); enzyme: Probable cardiolipin synthase (CMP-forming) (crls-1)

Linked pathways
Glycolysis via Dihydroxyacetone phosphate

Proteins
Probable glycerol-3-phosphate dehydrogenase 2 (gpdh-2, P34517); Probable cardiolipin synthase (CMP-forming) (crls-1, O01916); Uncharacterized protein (F13D11.3, Q19388); CDP-diacylglycerol--glycerol-3-phosphate 3-phosphatidyltransferase (pgs-1, Q9BL79); Phosphatidate cytidylyltransferase (cdgs-1, P53439); Putative 1-acyl-sn-glycerol-3-phosphate acyltransferase acl-1 (acl-1, Q93841); Probable glycerol-3-phosphate acyltransferase, mitochondrial (acl-6, Q22949)

Metabolites
CDP-DG(16:0/16:1(9Z)); CDP-DG(18:3(9Z,12Z,15Z)/18:3(9Z,12Z,15Z)); CL(16:0/16:1(9Z)/18:3(9Z,12Z,15Z)/18:3(9Z,12Z,15Z)); Coenzyme A; Cytidine monophosphate; Cytidine triphosphate; Dihydroxyacetone phosphate; Glycerol 3-phosphate; Hydrogen Ion; LPA(16:0/0:0); NAD; NADH; PA(16:0/16:1(9Z)); PG(16:0/16:1(9Z)); PGP(16:0/16:1(9Z)); Palmitoleyl-CoA; Palmityl-CoA; Phosphate; Pyrophosphate; Water

Summary
Cardiolipin (CL) is an important component of the inner mitochondrial membrane where it constitutes about 20% of the total lipid composition. It is essential for the optimal function of numerous enzymes that are involved in mitochondrial energy metabolism (Wikipedia). Cardiolipin biosynthesis occurs mainly in the mitochondria, but there also exists an alternative synthesis route for CDP-diacylglycerol that takes place in the endoplasmic reticulum. This second route may supplement this pathway. All membrane-localized enzymes are coloured dark green in the image. First, dihydroxyacetone phosphate (or glycerone phosphate) from glycolysis is used by the cytosolic enzyme glycerol-3-phosphate dehydrogenase [NAD(+)] to synthesize sn-glycerol 3-phosphate. Second, the mitochondrial outer membrane enzyme glycerol-3-phosphate acyltransferase esterifies an acyl-group to the sn-1 position of sn-glycerol 3-phosphate to form 1-acyl-sn-glycerol 3-phosphate (lysophosphatidic acid or LPA). Third, the enzyme 1-acyl-sn-glycerol-3-phosphate acyltransferase converts LPA into phosphatidic acid (PA or 1,2-diacyl-sn-glycerol 3-phosphate) by esterifying an acyl-group to the sn-2 position of the glycerol backbone. PA is then transferred to the inner mitochondrial membrane to continue cardiolipin synthesis. Fourth, magnesium-dependent phosphatidate cytidylyltransferase catalyzes the conversion of PA into CDP-diacylglycerol. Fifth, CDP-diacylglycerol--glycerol-3-phosphate 3-phosphatidyltransferase synthesizes phosphatidylglycerophosphate (PGP). Sixth, phosphatidylglycerophosphatase and protein-tyrosine phosphatase dephosphorylates PGP to form phosphatidylglycerol (PG). Last, cardiolipin synthase catalyzes the synthesis of cardiolipin by transferring a phosphatidyl group from a second CDP-diacylglycerol to PG.